Purine metabolism in Hyphomicrobium denitrificans ATCC 51888
Subsystem of KBase model GCF_000143145.1, a genome-scale metabolic model of Hyphomicrobium denitrificans ATCC 51888. It holds 36 reactions and 37 genes.
The model file names no subsystems; reactions are grouped by the subsystem or pathway that their identifiers have in BiGG, VMH, KEGG or MetaCyc, so a group may be only a fragment of its pathway.

1. IMP:diphosphate phospho-D-ribosyltransferase (rxn00836_c0), EC 2.4.2.8
   PRPP + HYXN => PPi + H+ + IMP  (cytosol)
   Genes: HDEN_RS13615
   KEGG R01132

2. IMP:L-aspartate ligase (GDP-forming) (rxn00838_c0), EC 6.3.4.4
   GTP + L-Aspartate + IMP => Phosphate + GDP + 2 H+ + Adenylosuccinate  (cytosol)
   Genes: HDEN_RS11875
   KEGG R01135

3. N6-(1,2-dicarboxyethyl)AMP AMP-lyase (fumarate-forming) (rxn00800_c0), EC 4.3.2.2
   Adenylosuccinate <=> AMP + Fumarate  (cytosol)
   Genes: HDEN_RS10315
   KEGG R01083

4. 1-(5'-Phosphoribosyl)-5-amino-4-(N-succinocarboxamide)-imidazole AMP-lyase (rxn03136_c0), EC 4.3.2.2
   SAICAR <=> H+ + Fumarate + AICAR  (cytosol)
   Genes: HDEN_RS10315
   KEGG R04559

5. 10-Formyltetrahydrofolate:5'-phosphoribosyl-5-amino-4-imidazolecarboxamide formyltransferase (rxn03137_c0), EC 2.1.2.3
   10-Formyltetrahydrofolate + AICAR <=> Tetrahydrofolate + FAICAR  (cytosol)
   Genes: HDEN_RS17135
   KEGG R04560

6. 10-Formyltetrahydrofolate:5'-phosphoribosylglycinamide formyltransferase (rxn03004_c0), EC 2.1.2.2
   10-Formyltetrahydrofolate + GAR <=> H+ + Tetrahydrofolate + N-Formyl-GAR  (cytosol)
   Genes: HDEN_RS14095
   KEGG R04325

7. 5'-Phosphoribosylformylglycinamide:L-glutamine amido-ligase (ADP-forming) (rxn03084_c0), EC 6.3.5.3
   H2O + ATP + L-Glutamine + N-Formyl-GAR => ADP + Phosphate + L-Glutamate + H+ + 5'-Phosphoribosylformylglycinamidine  (cytosol)
   Genes: HDEN_RS10365 and HDEN_RS10355 and HDEN_RS10385
   KEGG R04463

8. 2-(Formamido)-N1-(5-phosphoribosyl)acetamidine cyclo-ligase (ADP-forming) (rxn02937_c0), EC 6.3.3.1
   ATP + 5'-Phosphoribosylformylglycinamidine <=> ADP + Phosphate + H+ + AIR  (cytosol)
   Genes: HDEN_RS14075
   KEGG R04208

9. IMP 1,2-hydrolase (decyclizing) (rxn00832_c0), EC 2.1.2.3, 3.5.4.10
   H2O + IMP <=> FAICAR  (cytosol)
   Genes: HDEN_RS17135
   KEGG R01127

10. IMP:NAD+ oxidoreductase (rxn00834_c0), EC 1.1.1.205
   H2O + NAD + IMP <=> NADH + H+ + XMP  (cytosol)
   Genes: HDEN_RS04045 and HDEN_RS08785 and HDEN_RS17835
   KEGG R01130

11. Xanthosine-5'-phosphate:L-glutamine amido-ligase (AMP-forming) (rxn00917_c0), EC 6.3.5.2
   H2O + ATP + L-Glutamine + XMP => PPi + AMP + L-Glutamate + 3 H+ + GMP  (cytosol)
   Genes: HDEN_RS04075 and HDEN_RS02535
   KEGG R01231

12. ATP:GMP phosphotransferase (rxn00239_c0), EC 2.7.4.8
   ATP + H+ + GMP <=> ADP + GDP  (cytosol)
   Genes: HDEN_RS08385
   KEGG R00332

13. guanosine-3',5'-bis(diphosphate) 3'-diphosphohydrolase (rxn00242_c0), EC 3.1.7.2
   H2O + Guanosine 3',5'-bis(diphosphate) => PPi + GDP  (cytosol)
   Genes: HDEN_RS11075
   KEGG R00336

14. ATP:AMP phosphotransferase (rxn00097_c0), EC 2.7.4.3
   ATP + AMP + H+ <=> 2 ADP  (cytosol)
   Genes: HDEN_RS05125
   KEGG R00127

15. 1-(5-Phospho-D-ribosyl)-5-amino-4-imidazolecarboxylate carboxy-lyase (rxn02938_c0), EC 4.1.1.21
   H+ + 5'-Phosphoribosyl-4-carboxy-5-aminoimidazole => CO2 + AIR  (cytosol)
   Genes: (HDEN_RS12945 and HDEN_RS12950) or HDEN_RS12950 or HDEN_RS12945
   KEGG R04209

16. rxn04457 (rxn04457_c0)
   5-Hydroxy-2-oxo-4-ureido-2,5-dihydro-1H-imidazole-5-carboxylate => CO2 + (R)-Allantoin  (cytosol)
   KEGG R06605

17. AMP:diphosphate phospho-D-ribosyltransferase (rxn00139_c0), EC 2.4.2.7, 2.4.2.8
   PRPP + Adenine => PPi + AMP + H+  (cytosol)
   Genes: HDEN_RS12440
   KEGG R00190

18. 5-phosphoribosylamine:diphosphate phospho-alpha-D-ribosyltransferase (glutamate-amidating) (rxn00790_c0), EC 2.4.2.14
   H2O + L-Glutamine + PRPP => PPi + L-Glutamate + H+ + 5-Phosphoribosylamine  (cytosol)
   Genes: HDEN_RS08475
   KEGG R01072

19. 5-Phospho-D-ribosylamine:glycine ligase (ADP-forming) (rxn02895_c0), EC 6.3.4.13
   ATP + Glycine + 5-Phosphoribosylamine => ADP + Phosphate + H+ + GAR  (cytosol)
   Genes: HDEN_RS12785
   KEGG R04144

20. ATP:GDP phosphotransferase (rxn00237_c0), EC 2.7.4.6
   ATP + GDP <=> ADP + GTP  (cytosol)
   Genes: HDEN_RS14115
   KEGG R00330

21. ATP:(d)GMP phosphotransferase (rxn01509_c0), EC 2.7.4.12, 2.7.4.8
   ATP + H+ + dGMP <=> ADP + dGDP  (cytosol)
   Genes: HDEN_RS08385
   KEGG R02090

22. ATP:dGDP phosphotransferase (rxn01353_c0), EC 2.7.4.6
   ATP + dGDP <=> ADP + dGTP  (cytosol)
   Genes: HDEN_RS14115
   KEGG R01857

23. dGTP triphosphohydrolase (rxn01352_c0), EC 3.1.5.1
   H2O + dGTP <=> Deoxyguanosine + Triphosphate  (cytosol)
   Genes: HDEN_RS06195
   KEGG R01856

24. GMP:diphosphate 5-phospho-alpha-D-ribosyltransferase (rxn00915_c0), EC 2.4.2.22, 2.4.2.7, 2.4.2.8
   PRPP + Guanine => PPi + H+ + GMP  (cytosol)
   Genes: HDEN_RS13615
   KEGG R01229

25. 1-(5-Phosphoribosyl)-5-amino-4-carboxyimidazole:L-aspartate ligase (ADP-forming) (rxn03147_c0), EC 6.3.2.6
   ATP + L-Aspartate + 5'-Phosphoribosyl-4-carboxy-5-aminoimidazole => ADP + Phosphate + H+ + SAICAR  (cytosol)
   Genes: HDEN_RS10350
   KEGG R04591

26. XMP:pyrophosphate phosphoribosyltransferase (rxn01544_c0), EC 2.4.2.22, 2.4.2.8
   PRPP + XAN => PPi + H+ + XMP  (cytosol)
   Genes: HDEN_RS13615
   KEGG R02142

27. ATP:IDP phosphotransferase (rxn00515_c0), EC 2.7.4.6
   ATP + IDP <=> ADP + ITP  (cytosol)
   Genes: HDEN_RS14115
   KEGG R00722

28. 2'-Deoxyadenosine 5'-diphosphate:oxidized-thioredoxin 2'-oxidoreductase (rxn05231_c0), EC 1.17.4.1
   ADP + trdrd => H2O + dADP + trdox  (cytosol)
   Genes: HDEN_RS03955 or HDEN_RS03960
   KEGG R02017

29. ATP:dAMP phosphotransferase (rxn01127_c0), EC 2.7.4.11, 2.7.4.3
   ATP + H+ + dAMP <=> ADP + dADP  (cytosol)
   Genes: HDEN_RS05125
   KEGG R01547

30. ATP:dADP phosphotransferase (rxn00839_c0), EC 2.7.4.6
   ATP + dADP <=> ADP + dATP  (cytosol)
   Genes: HDEN_RS14115
   KEGG R01137

31. ATP:sulfate adenylyltransferase (rxn00379_c0), EC 2.7.7.4
   ATP + Sulfate <=> PPi + APS  (cytosol)
   Genes: HDEN_RS05170 or HDEN_RS05165
   KEGG R00529

32. ATP:adenylylsulfate 3'-phosphotransferase (rxn00361_c0), EC 2.7.1.25
   ATP + APS <=> ADP + 3-phosphoadenylylsulfate + H+  (cytosol)
   Genes: HDEN_RS05165
   KEGG R00509

33. ATP:GTP 3'-diphosphotransferase (rxn00303_c0), EC 2.7.6.5
   ATP + GTP <=> AMP + 2 H+ + Guanosine 5'-triphosphate,3'-diphosphate  (cytosol)
   Genes: HDEN_RS11075
   KEGG R00429

34. ATP diphosphate-lyase (cyclizing; 3',5'-cyclic-AMP-forming) (rxn00065_c0), EC 4.6.1.1
   ATP => PPi + H+ + cAMP  (cytosol)
   Genes: (HDEN_RS09595 and HDEN_RS13395) or (HDEN_RS09595 and HDEN_RS13395)
   KEGG R00089

35. Urea amidohydrolase (rxn00101_c0), EC 3.5.1.5
   H2O + 2 H+ + Urea => CO2 + 2 NH3  (cytosol)
   Genes: (HDEN_RS13885 and HDEN_RS13890) or (HDEN_RS13900 and HDEN_RS13875 and HDEN_RS13880 and HDEN_RS13895)
   KEGG R00131

36. 2'-Deoxyguanosine 5'-diphosphate:oxidized-thioredoxin 2'-oxidoreductase (rxn05233_c0), EC 1.17.4.1
   GDP + trdrd => H2O + dGDP + trdox  (cytosol)
   Genes: HDEN_RS03955 or HDEN_RS03960
   KEGG R02019